One subsystem of Nitrosomonas_europaea_ATCC_19718_SEED_model (chaplenf/microBiome-v2.1), a genome-scale metabolic model of Nitrosomonas europaea ATCC 19718: 11 reactions and 14 genes.
The model file names no subsystems; reactions are grouped by the subsystem or pathway that their identifiers have in BiGG, VMH, KEGG or MetaCyc, so a group may be only a fragment of its pathway.

reaction | equation | compartment | EC | gene rule | PMID
1-(5-Phospho-D-ribosyl)-ATP:pyrophosphate phosphoribosyl-transferase | ATP + PRPP → PPi + Phosphoribosyl-ATP | cytosol | 2.4.2.17 | peg.1230 and peg.844 | -
Phosphoribosyl-ATP pyrophosphohydrolase | H2O + Phosphoribosyl-ATP → PPi + Phosphoribosyl-AMP | cytosol | 3.6.1.31 | peg.621 and peg.622 | -
1-(5-phospho-D-ribosyl)-AMP 1,6-hydrolase | H2O + Phosphoribosyl-AMP ⇌ phosphoribosylformiminoaicar-phosphate | cytosol | 3.5.4.19 | peg.621 and peg.622 | -
N-(5'-Phospho-D-ribosylformimino)-5-amino-1- | phosphoribosylformiminoaicar-phosphate ⇌ phosphoribulosylformimino-AICAR-phosphate | cytosol | 5.3.1.16 | peg.624 | -
Imidazole-glycerol-3-phosphate synthase | L-Glutamine + phosphoribulosylformimino-AICAR-phosphate → L-Glutamate + H+ + D-erythro-imidazol-glycerol-phosphate + AICAR | cytosol | 2.4.2.-, 4.1.3.-, 4.3.2.10 | peg.623 and peg.625 | -
5-Amino-2-oxopentanoate:2-oxoglutarate aminotransferase | 2-Oxoglutarate + L-histidinol-phosphate ⇌ L-Glutamate + imidazole acetol-phosphate | cytosol | 2.6.1.9 | peg.322 and peg.627 | -
D-erythro-1-(Imidazol-4-yl)glycerol 3-phosphate hydro-lyase | D-erythro-imidazol-glycerol-phosphate → H2O + imidazole acetol-phosphate | cytosol | 4.2.1.19 | peg.626 | -
L-Histidinol-phosphate phosphohydrolase | H2O + L-histidinol-phosphate → Phosphate + H+ + L-Histidinol | cytosol | 3.1.3.15 | peg.1140 | -
L-Histidinol:NAD+ oxidoreductase | NADH_C21H27N7O14P2 + L-Histidinol ⇌ NADH + H+ + L-Histidinal | cytosol | 1.1.1.23 | peg.845 | -
L-Histidinal:NAD+ oxidoreductase | H2O + NADH_C21H27N7O14P2 + L-Histidinal ⇌ NADH + 2 H+ + L-Histidine | cytosol | 1.1.1.23 | peg.845 | -
rxn00860 | L-Histidine + S-Adenosyl-L-methionine → 1-Methylhistidine + H+ + S-Adenosyl-homocysteine | cytosol | 2.1.1.- | peg.941 and peg.1612 | -

Genes: peg.941, peg.1612, peg.621, peg.622, peg.623, peg.625, peg.626, peg.624, peg.1230, peg.844, peg.845, peg.1140, peg.322, peg.627

Subsystem: Histidine metabolism